Tryptophan metabolism in Campylobacter jejuni subsp jejuni RB922
Subsystem of AGORA2 Campylobacter jejuni subsp jejuni RB922, a genome-scale metabolic model of Campylobacter jejuni subsp jejuni RB922, version 2.01. It holds 13 reactions and 13 genes.

- 2-aminomuconate(2-) + H2O + H+ + NADPH → 2-oxoadipate(2-) + NADP+ + Ammonium in the cytosol. 2-Aminomuconate Reductase (EC 1.5.1.-), encoded by WP_019108776.1.
- chorismate + L-glutamine → anthranilate + L-glutamate + H+ + Pyruvate in the cytosol. anthranilate synthase (EC 4.1.3.27), encoded by CJMHH2_RS03515 and CJMHH2_RS03520.
- anthranilate + 5-Phospho-alpha-D-ribose 1-diphosphate → Diphosphate + N-(5-Phospho-D-ribosyl)anthranilate in the cytosol. anthranilate phosphoribosyltransferase (EC 2.4.2.18), encoded by CJMHH2_RS03515.
- N-(5-Phospho-D-ribosyl)anthranilate ⇌ 1-(2-Carboxyphenylamino)-1-deoxy-D-ribulose 5-phosphate in the cytosol. phosphoribosylanthranilate isomerase (EC 5.3.1.24), encoded by CJMHH2_RS03510.
- 1-(2-Carboxyphenylamino)-1-deoxy-D-ribulose 5-phosphate + H+ → C-(3-Indolyl)-glycerol 3-phosphate + CO2 + H2O in the cytosol. indole-3-glycerol-phosphate synthase (EC 4.1.1.48), encoded by CJMHH2_RS07265.
- C-(3-Indolyl)-glycerol 3-phosphate + L-serine → Glyceraldehyde 3-phosphate + H2O + L-tryptophan in the cytosol. tryptophan synthase (indoleglycerol phosphate) (EC 4.2.1.20), encoded by (CJMHH2_RS03505 and CJMHH2_RS03500) or CJMHH2_RS02575.
- C-(3-Indolyl)-glycerol 3-phosphate ⇌ Glyceraldehyde 3-phosphate + Indole in the cytosol. (1S,2R)-1-C-(indol-3-yl)glycerol 3-phosphate (EC 4.2.1.20), encoded by (CJMHH2_RS03500 and CJMHH2_RS03505) or CJMHH2_RS02575.
- Indole + L-serine → H2O + L-tryptophan in the cytosol. tryptophan synthase (indole) (EC 4.2.1.122, 4.2.1.20), encoded by (CJMHH2_RS03500 and CJMHH2_RS03505) or CJMHH2_RS02575.
- chorismate + Ammonium → anthranilate + H2O + H+ + Pyruvate in the cytosol. anthranilate synthase 2 (EC 4.1.3.27), encoded by CJMHH2_RS03515 and CJMHH2_RS03520.
- 5-(beta-Formylethyl)-4,6-dihydroxypicolinate + H2O + NADP+ ⇌ 5-(beta-Carboxyethyl)-4,6-dihydroxypicolinate + 2 H+ + NADPH in the cytosol. 5-(2-Formylethyl)-4,6-dihydroxypicolinate: NADP+ Oxidoreductase, encoded by WP_002852931.1 or CJMHH2_RS02720.
- 5-(beta-Formylethyl)-4,6-dihydroxypicolinate + H2O + NAD+ ⇌ 5-(beta-Carboxyethyl)-4,6-dihydroxypicolinate + 2 H+ + NADH in the cytosol. 5-(2-Formylethyl)-4,6-dihydroxypicolinate: NAD+ Oxidoreductase, encoded by CJMHH2_RS02720 or WP_002852931.1.
- 2 3-hydroxyanthranilate + 4 O2 → Cinnavalininate + 2 Hydrogen peroxide + 4 H+ + 2 superoxide in the cytosol. Catalase (EC 1.11.1.6), encoded by WP_002864222.1 or CJMHH2_RS09740.
- cis,cis-2-amino-3-(3-oxoprop-1-enyl)but-2-enedioate + H+ → 2-aminomuconate 6-semialdehyde(1-) + CO2 in the cytosol. Picolinic Acid Decarboxylase (EC 4.1.1.45), encoded by WP_002853265.1.